Cardiolipin Biosynthesis CL(14:1(9Z)/15:0/18:1(11Z)/25:1(9Z)) (SMP0009943, PW010801)

Organism: Saccharomyces cerevisiae
Category: Metabolite Pathway / Metabolic

Description:
The biosynthesis of cardiolipin (CL) begins in the endoplasmic reticulum. Glycerone phosphate interacts with an NADPH resulting in the release of NADP and glycerol 3-phosphate. Glycerol 3-phosphate reacts with glycerol-3-phosphate O-acyltransferase resulting in the release of 1-acyl-sn-glycerol 3-phosphate (lysophosphatidic acid or LysoPA). The resulting compound reacts with an acyl-CoA via lysophosphatidate acyltransferase, resulting in the release of a phosphatidic acid (PA or 1,2-diacyl-sn-glycerol 3-phosphate). Phosphatidic acid is transported to the mitochondrial outer membrane. Once in, it gets transported into the mitochondrial inner membrane. The phosphatidic acid reacts with cytidine triphosphate through a phosphatidate cytidyltransferase resulting in the release of a CDP-diacylglycerol (CDP-DG). The resulting compound reacts with a glycerol 3-phosphate through a CDP-diacylglycerol-glycerol-3-phosphate 3-phosphatidyltransferase resulting in the release of cytidine monophosphate and phosphatidylglycerophosphate (PGP). PGP reacts with phosphatidylglycerophosphatase GEP4 resulting in the release of phosphatidylglycerol (PG). PG reacts with a CDP-DG through a cardiolipin synthase resulting in the release of CL and cytidine monophosphate. Cardiolipin remodelling begins with the removal of an acyl chain to form 1-monolysocardiolipin (1-MLCL) via the lipase Cld1p. This is followed by the enzyme Taz1p transferring an acyl chain from a phospholipid (e.g. phosphatidylcholine) to reform cardiolipin.

Steps:
1. Hydrogen Ion + Glycerone phosphate + NADPH => NADP + Glycerol 3-phosphate
2. (2E)-Hexadecenoyl-CoA + Glycerol 3-phosphate => Coenzyme A + 1-palmitoylglycerol 3-phosphate; enzyme: Glycerol-3-phosphate O-acyltransferase (GPT2, SCT1)
3. Palmityl-CoA + 1-palmitoylglycerol 3-phosphate => Coenzyme A + PA(14:1(9Z)/15:0); enzyme: oleoyl-CoA: lysophosphatidate acyltransferase (LOA1, ALE1, TGL4, SLC1, TGL5)
4. Transport: PA(14:1(9Z)/15:0) [Endoplasmic Reticulum] => PA(14:1(9Z)/15:0) [Mitochondrial Outer Membrane]; transporter: ERMES COMPLEX (MMM1, MDM12, MDM10, MDM34)
5. Transport: PA(14:1(9Z)/15:0) [Mitochondrial Outer Membrane] => PA(14:1(9Z)/15:0) [Inner Membrane]; transporter: Ups1/Mdm35p heterodimer (UPS1, MDM35)
6. Cytidine triphosphate + Hydrogen Ion + PA(14:1(9Z)/15:0) => CDP-DG(14:1(9Z)/15:0) + Pyrophosphate; enzyme: Phosphatidate cytidylyltransferase (CDS1, TAM41); EC 2.7.7.41
7. CDP-DG(14:1(9Z)/15:0) + Glycerol 3-phosphate => Cytidine monophosphate + PGP(16:0/16:0) + Hydrogen Ion; enzyme: CDP-diacylglycerol--glycerol-3-phosphate 3-phosphatidyltransferase (PGS1); EC 2.7.8.5
8. Water + PGP(16:0/16:0) => PG(16:0/16:0) + Phosphate; enzyme: Phosphatidylglycerophosphatase GEP4, mitochondrial (GEP4); EC 3.1.3.27
9. PG(16:0/16:0) + CDP-DG(18:1(11Z)/25:1(9Z)) => Cytidine monophosphate + Hydrogen Ion + CL(14:1(9Z)/15:0/18:1(11Z)/25:1(9Z)); enzyme: Cardiolipin synthase (CMP-forming) (CRD1); EC 2.7.8.41
10. CL(14:1(9Z)/15:0/18:1(11Z)/25:1(9Z)) => CL(14:1(9Z)/15:0/18:1(11Z)/25:1(9Z)) (the change is not specified)
11. CL(14:1(9Z)/15:0/18:1(11Z)/25:1(9Z)) => 1-MLCL(0:0/16:0/16:0/16:0); enzyme: lipase Cldp1 (CENPK1137D_3078)
12. 1-MLCL(0:0/16:0/16:0/16:0) => 2-MLCL(16:0/16:0/16:0/0:0)
13. 2-MLCL(16:0/16:0/16:0/0:0) => 2-MLCL(16:0/16:0/16:0/0:0) (the change is not specified)
14. 2-MLCL(16:0/16:0/16:0/0:0) => CL(14:1(9Z)/15:0/18:1(11Z)/25:1(9Z)); enzyme: transacylase Taz1p (CENPK1137D_1833)

Proteins:
Glycerol-3-phosphate O-acyltransferase 2 (GPT2, P36148); Glycerol-3-phosphate O-acyltransferase 1 (SCT1, P32784); acyl-CoA:lyso-phospholipid acyltransferase (ALE1, Q08548); Probable 1-acyl-sn-glycerol-3-phosphate acyltransferase (SLC1, P33333); Lipase 4 (TGL4, P36165); Lysophosphatidic acid:oleoyl-CoA acyltransferase 1 (LOA1, Q06508); Lipase 5 (TGL5, Q12043); CDP-diacylglycerol--glycerol-3-phosphate 3-phosphatidyltransferase (PGS1, P25578); Phosphatidate cytidylyltransferase, mitochondrial (TAM41, P53230); Phosphatidylglycerophosphatase GEP4, mitochondrial (GEP4, P38812); Protein UPS1, mitochondrial (UPS1, Q05776); Mitochondrial distribution and morphology protein 34 (MDM34, P53083); Phosphatidate cytidylyltransferase (CDS1, P38221); Mitochondrial distribution and morphology protein 35 (MDM35, O60200); Maintenance of mitochondrial morphology protein 1 (MMM1, P41800); Mitochondrial distribution and morphology protein 10 (MDM10, P18409); Mitochondrial distribution and morphology protein 12 (MDM12, Q92328); Cardiolipin synthase (CMP-forming) (CRD1, Q07560); lipase Cldp1 (CENPK1137D_3078, N1P9W4); transacylase Taz1p (CENPK1137D_1833, N1NWI7)

Metabolites:
(2E)-Hexadecenoyl-CoA; 1-MLCL(0:0/16:0/16:0/16:0); 1-palmitoylglycerol 3-phosphate; 2-MLCL(16:0/16:0/16:0/0:0); CDP-DG(14:1(9Z)/15:0); CDP-DG(18:1(11Z)/25:1(9Z)); CL(14:1(9Z)/15:0/18:1(11Z)/25:1(9Z)); Coenzyme A; Cytidine monophosphate; Cytidine triphosphate; Glycerol 3-phosphate; Glycerone phosphate; Hydrogen Ion; NADP; NADPH; PA(14:1(9Z)/15:0); PG(16:0/16:0); PGP(16:0/16:0); Palmityl-CoA; Phosphate; Pyrophosphate; Water

References:
PMID 8196651, PMID 7961476, PMID 15210723, PMID 7476212, PMID 8789261, PMID 9169874, PMID 11544256, PMID 8196765, PMID 24374639, PMID 7608137, PMID 1332308, PMID 8972579, PMID 8203164